Lactobacillus plantarum strain 2003wt genome assembly (Tjmoutinho/Lactobacillus): Starch and sucrose metabolism
Organism: Lactiplantibacillus plantarum
8 reactions and 11 genes.
The model file names no subsystems; reactions are grouped by the subsystem or pathway that their identifiers have in BiGG, VMH, KEGG or MetaCyc, so a group may be only a fragment of its pathway.

reaction | equation | compartment | EC | gene rule | PMID
ATP:alpha-D-glucose-1-phosphate adenylyltransferase | ATP + Glucose-1-phosphate <=> PPi + ADPglucose | cytosol | 2.7.7.27 | 1590_._550_._peg_._1989 and 1590_._550_._peg_._1990 | -
alpha,alpha-Trehalose:orthophosphate beta-D-glucosyltransferase | Phosphate + TRHL <=> D-Glucose + beta-D-Glucose 1-phosphate | cytosol | 2.4.1.64 | 1590_._550_._peg_._2649 or 1590_._550_._peg_._3311 | -
Maltose:phosphate 1-beta-D-glucosyltransferase | Phosphate + Maltose <=> D-Glucose + beta-D-Glucose 1-phosphate | cytosol | 2.4.1.8 | 1590_._550_._peg_._2649 or 1590_._550_._peg_._3311 | -
alpha,alpha-Trehalose-6-phosphate phosphoglucohydrolase | H2O + Trehalose 6-phosphate <=> D-Glucose + D-glucose-6-phosphate | cytosol | 3.2.1.122, 3.2.1.93 | 1590_._550_._peg_._2382 or 1590_._550_._peg_._2383 or 1590_._550_._peg_._364 | -
Maltodextrin glucosidase (maltotriose) | H2O + Amylotriose <=> D-Glucose + Maltose | cytosol | 2.4.1.8, 3.2.1.20 | 1590_._550_._peg_._3318 | -
maltose glucohydrolase | H2O + Maltose => 2 D-Glucose | cytosol | 3.2.1.20 | 1590_._550_._peg_._3318 | -
beta-D-Glucose 1-phosphate 1,6-phosphomutase | beta-D-Glucose 1-phosphate <=> beta-D-Glucose 6-phosphate | cytosol | 5.4.2.6 | (1590_._550_._peg_._1998 or 1590_._550_._peg_._3414) or (1590_._550_._peg_._1998 or 1590_._550_._peg_._3414) | -
3-phospho-D-glyceroyl-phosphate:alpha-D-glucose-1-phosphate 6-phosphotransferase | H+ + Glucose-1-phosphate + 1,3-Bisphospho-D-glycerate <=> 3-Phosphoglycerate + alpha-D-glucose-1,6-biphosphate | cytosol | 2.7.1.106 | 1590_._550_._peg_._2824 | -